A KEGG organism pathway
Organism: Glutamicibacter nicotianae (Prokaryotes > Bacteria > Actinomycetota > Glutamicibacter)
Derived from the reference map by orthology, which does not show that the pathway is active here.

[Reaction sequence 1]
Step 1: D-Fructose 6-phosphate => D-Glucosamine 6-phosphate. L-Glutamine + D-Fructose 6-phosphate <=> L-Glutamate + D-Glucosamine 6-phosphate (R00768, EC 2.6.1.16). Catalysed by glutamine---fructose-6-phosphate transaminase (isomerizing): glmS (QQS42_11645).
Step 2: D-Glucosamine 6-phosphate => alpha-D-Glucosamine 1-phosphate. alpha-D-Glucosamine 1-phosphate <=> D-Glucosamine 6-phosphate (R02060, EC 5.4.2.10). Catalysed by phosphoglucosamine mutase: glmM (QQS42_11665).
Step 3: alpha-D-Glucosamine 1-phosphate => N-Acetyl-alpha-D-glucosamine 1-phosphate. Acetyl-CoA + alpha-D-Glucosamine 1-phosphate <=> CoA + N-Acetyl-alpha-D-glucosamine 1-phosphate (R05332, EC 2.3.1.157). Catalysed by bifunctional UDP-N-acetylglucosamine pyrophosphorylase / glucosamine-1-phosphate N-acetyltransferase: glmU (QQS42_04260).
Step 4: N-Acetyl-alpha-D-glucosamine 1-phosphate => UDP-N-acetyl-alpha-D-glucosamine. UTP + N-Acetyl-alpha-D-glucosamine 1-phosphate <=> Diphosphate + UDP-N-acetyl-alpha-D-glucosamine (R00416, EC 2.7.7.23). Catalysed by bifunctional UDP-N-acetylglucosamine pyrophosphorylase / glucosamine-1-phosphate N-acetyltransferase: glmU.
Step 5: UDP-N-acetyl-alpha-D-glucosamine => UDP-N-acetyl-3-(1-carboxyvinyl)-D-glucosamine. Phosphoenolpyruvate + UDP-N-acetyl-alpha-D-glucosamine <=> UDP-N-acetyl-3-(1-carboxyvinyl)-D-glucosamine + Orthophosphate (R00660, EC 2.5.1.7). Catalysed by UDP-N-acetylglucosamine 1-carboxyvinyltransferase: murA (QQS42_07320).
Step 6: UDP-N-acetyl-3-(1-carboxyvinyl)-D-glucosamine => UDP-N-acetylmuramate. UDP-N-acetylmuramate + NAD+ <=> UDP-N-acetyl-3-(1-carboxyvinyl)-D-glucosamine + NADH + H+ (R03191, EC 1.3.1.98). Catalysed by UDP-N-acetylmuramate dehydrogenase: QQS42_12035. Alternatively: UDP-N-acetylmuramate + NADP+ <=> UDP-N-acetyl-3-(1-carboxyvinyl)-D-glucosamine + NADPH + H+ (R03192, EC 1.3.1.98). Catalysed by UDP-N-acetylmuramate dehydrogenase: QQS42_12035.

[Reaction sequence 2]
Step 1: UDP-N-acetyl-alpha-D-glucosamine => UDP-2-acetamido-2,6-dideoxy-beta-L-arabino-hexos-4-ulose. UDP-N-acetyl-alpha-D-glucosamine <=> UDP-2-acetamido-2,6-dideoxy-beta-L-arabino-hexos-4-ulose + H2O (R09697, EC 4.2.1.115). Catalysed by UDP-N-acetylglucosamine 4,6-dehydratase: QQS42_06735.
Step 2: UDP-2-acetamido-2,6-dideoxy-beta-L-arabino-hexos-4-ulose <=> UDP-2-acetamido-2,6-dideoxy-beta-L-lyxo-4-hexulose (R12553, EC 1.1.1.367). Catalysed by UDP-2-acetamido-2,6-beta-L-arabino-hexul-4-ose reductase: QQS42_06740.
Step 3: UDP-2-acetamido-2,6-dideoxy-beta-L-lyxo-4-hexulose => UDP-2-acetamido-2,6-dideoxy-beta-L-talose. UDP-2-acetamido-2,6-dideoxy-beta-L-lyxo-4-hexulose + NADPH + H+ <=> UDP-2-acetamido-2,6-dideoxy-beta-L-talose + NADP+ (R12552, EC 1.1.1.367). Catalysed by UDP-2-acetamido-2,6-beta-L-arabino-hexul-4-ose reductase: QQS42_06740.
Step 4: UDP-2-acetamido-2,6-dideoxy-beta-L-talose <=> UDP-N-acetyl-beta-L-fucosamine (R10676, EC 5.1.3.28). Catalysed by UDP-N-acetyl-L-fucosamine synthase: wecB (QQS42_06745).

[Reaction sequence 3]
Step 1: alpha-D-Glucose => alpha-D-Glucose 6-phosphate. Polyphosphate + alpha-D-Glucose <=> Polyphosphate + alpha-D-Glucose 6-phosphate (R02189, EC 2.7.1.63). Catalysed by polyphosphate glucokinase: QQS42_13665.
Step 2: alpha-D-Glucose 6-phosphate => D-Glucose 1-phosphate. D-Glucose 1-phosphate <=> alpha-D-Glucose 6-phosphate (R00959, EC 5.4.2.2). Catalysed by phosphoglucomutase: pgm (QQS42_00280).
Step 3: D-Glucose 1-phosphate => UDP-glucose. UTP + D-Glucose 1-phosphate <=> Diphosphate + UDP-glucose (R00289, EC 2.7.7.9). Catalysed by UTP--glucose-1-phosphate uridylyltransferase: galU (QQS42_07380).

[Reaction sequence 4]
Step 1: D-Fructose 6-phosphate <=> D-Mannose 6-phosphate. D-Mannose 6-phosphate <=> D-Fructose 6-phosphate (R00772, EC 5.3.1.8). Catalysed by mannose-6-phosphate isomerase: manA (QQS42_04115).
Step 2: D-Mannose 6-phosphate <=> D-Mannose 1-phosphate (R01818, EC 5.4.2.8). Catalysed by phosphomannomutase: QQS42_02440, QQS42_04325.
Step 3: D-Mannose 1-phosphate => GDP-mannose. GTP + D-Mannose 1-phosphate <=> Diphosphate + GDP-mannose (R00885, EC 2.7.7.13). Catalysed by mannose-1-phosphate guanylyltransferase: QQS42_03910.

[Reaction sequence 5]
Step 1: alpha-D-Galactose => alpha-D-Galactose 1-phosphate. ATP + alpha-D-Galactose <=> ADP + alpha-D-Galactose 1-phosphate (R01092, EC 2.7.1.6). Catalysed by galactokinase: galK (QQS42_16965).
Step 2: alpha-D-Galactose 1-phosphate => UDP-alpha-D-galactose. UDP-glucose + alpha-D-Galactose 1-phosphate <=> D-Glucose 1-phosphate + UDP-alpha-D-galactose (R00955, EC 2.7.7.12). Catalysed by UDPglucose--hexose-1-phosphate uridylyltransferase: galT (QQS42_16970).

[Reaction sequence 6]
Step 1: UDP-N-acetyl-alpha-D-glucosamine <=> UDP-N-acetyl-D-mannosamine (R00420, EC 5.1.3.14). Catalysed by UDP-N-acetylglucosamine 2-epimerase (non-hydrolysing): wecB (QQS42_07205).
Step 2: UDP-N-acetyl-D-mannosamine => UDP-N-acetyl-D-mannosaminouronate. UDP-N-acetyl-D-mannosamine + 2 NAD+ + H2O <=> UDP-N-acetyl-D-mannosaminouronate + 2 NADH + 2 H+ (R03317, EC 1.1.1.336). Catalysed by UDP-N-acetyl-D-mannosaminuronic acid dehydrogenase: wecC (QQS42_07200).

[Further reactions]
- N-Acetyl-D-mannosamine 6-phosphate => N-Acetylneuraminate 9-phosphate. N-Acetylneuraminate 9-phosphate + Orthophosphate <=> N-Acetyl-D-mannosamine 6-phosphate + Phosphoenolpyruvate + H2O (R04435, EC 2.5.1.56). Catalysed by N-acetylneuraminate synthase: QQS42_17255.
- UDP-2-acetamido-3-amino-2,3-dideoxy-alpha-D-glucuronate => UDP-2,3-diacetamido-2,3-dideoxy-alpha-D-glucuronate. Acetyl-CoA + UDP-2-acetamido-3-amino-2,3-dideoxy-alpha-D-glucuronate <=> CoA + UDP-2,3-diacetamido-2,3-dideoxy-alpha-D-glucuronate (R10100, EC 2.3.1.201). Catalysed by UDP-2-acetamido-3-amino-2,3-dideoxy-glucuronate N-acetyltransferase: QQS42_06775, QQS42_07155.
- N-Acetyl-D-mannosamine => N-Acetylneuraminate. N-Acetylneuraminate + Orthophosphate <=> N-Acetyl-D-mannosamine + Phosphoenolpyruvate + H2O (R01804, EC 2.5.1.56). Catalysed by N-acetylneuraminate synthase: QQS42_17255.
- UDP-glucose => UDP-glucuronate. UDP-glucose + H2O + 2 NAD+ <=> UDP-glucuronate + 2 NADH + 2 H+ (R00286, EC 1.1.1.22). Catalysed by UDPglucose 6-dehydrogenase: QQS42_11660.
- UDP-glucose <=> UDP-alpha-D-galactose (R00291, EC 5.1.3.2). Catalysed by UDP-glucose 4-epimerase: galE (QQS42_07260), galE (QQS42_16960).
- alpha-D-Glucose 6-phosphate <=> D-Fructose 6-phosphate (R13199, EC 5.3.1.9). Catalysed by glucose-6-phosphate isomerase: QQS42_09805.
- D-Fructose => D-Fructose 6-phosphate. ATP + D-Fructose <=> ADP + D-Fructose 6-phosphate (R00760, EC 2.7.1.4). Catalysed by fructokinase: QQS42_00210, QQS42_13875.

Name of this pathway: Biosynthesis of nucleotide sugars - Glutamicibacter nicotianae
KEGG pathway gnc01250
Class: Pathway map

[Modules complete in this genome]
- UDP-Glc biosynthesis, Glc => UDP-Glc (M00549)
- UDP-Gal biosynthesis, Gal => UDP-Gal (M00554)
- UDP-L-FucNAc biosynthesis, UDP-GlcNAc => UDP-L-FucNAc (M00923)
- UDP-GlcNAc biosynthesis, prokaryotes, Fru-6P => UDP-GlcNAc (M00909)
- UDP-MurNAc biosynthesis, Fru-6P => UDP-MurNAc (M00995)
- UDP-ManNAcA biosynthesis, UDP-GlcNAc => UDP-ManNAcA (M01014)
- GDP-Man biosynthesis, Fru-6P => GDP-Man (M01000)
